1307442.5 (emmamglass/PATHGENN): Selenocompound metabolism
Organism: Fusobacterium hwasookii ChDC F174
7 reactions and 17 genes.
The model file names no subsystems; reactions are grouped by the subsystem or pathway that their identifiers have in BiGG, VMH, KEGG or MetaCyc, so a group may be only a fragment of its pathway.
Gene identifiers with a prefix, such as alus:STSP2_00020, appear to be sequence matches in KEGG and can belong to other species.

- Selenate + ATP ⇌ PPi + Adenylylselenate in the cytosol. ATP:selenate adenylyltransferase (EC 2.7.7.4), encoded by alus:STSP2_00020 or ate:Athe_1194 or brk:CWS35_01960 or asol:BEN76_08350 or nmv:NITMOv2_0338 or azm:DM194_02820.
- Selenocysteine + O-Phosphorylhomoserine ⇌ Selenocystathionine + Phosphate in the cytosol. O-phosphorylhomoserine phosphate-lyase (adding selenocysteine) (EC 2.5.1.48), encoded by fhw:RN87_10765.
- H2O + Selenocystathionine ⇌ NH3 + Pyruvate + Selenohomocysteine in the cytosol. Selenocystathionine L-homocysteine-lyase (deaminating) (EC 4.4.1.8), encoded by fhw:RN87_09120 or fhw:RN87_09085.
- 5-Methyltetrahydropteroyltri-L-glutamate + Selenohomocysteine ⇌ Tetrahydropteroyltri-L-glutamate + Selenomethionine in the cytosol. 5-methyltetrahydropteroyltri-L-glutamate:L-selenohomocysteine Se-methyltransferase (EC 2.1.1.13, 2.1.1.14), encoded by fhw:RN87_11385 or daa:AKL17_2636.
- Selenomethionine + H2O ⇌ Methaneselenol + NH3 + 2-Oxobutyrate in the cytosol. Selenomethionine methanethiol-lyase (deaminating) (EC 4.4.1.1, 4.4.1.11), encoded by cbi:CLJ_B0032 or fhw:RN87_04690.
- Methylselenic acid + 2 NADPH + 3 H+ ⇌ Methaneselenol + 2 H2O + 2 NADP in the cytosol. methaneselenol:NADP+ oxidoreductase (EC 1.8.1.9), encoded by elm:ELI_0642 or tsm:ASU32_13775 or fhw:RN87_01410 or fhw:RN87_08630.
- Selenite + 3 NADPH + 4 H+ ⇌ Selenide + 3 H2O + 3 NADP in the cytosol. Hydrogen selenide:NADP+ oxidoreductase (EC 1.8.1.-, 1.8.1.9), encoded by elm:ELI_0642 or tsm:ASU32_13775 or fhw:RN87_01410 or fhw:RN87_08630.

Genes: alus:STSP2_00020, ate:Athe_1194, brk:CWS35_01960, asol:BEN76_08350, nmv:NITMOv2_0338, azm:DM194_02820, fhw:RN87_10765, elm:ELI_0642, tsm:ASU32_13775, fhw:RN87_01410, fhw:RN87_08630, fhw:RN87_11385, daa:AKL17_2636, cbi:CLJ_B0032, fhw:RN87_04690, fhw:RN87_09120, fhw:RN87_09085